fatty acid elongation -- saturated in an organism or community that the file does not name
Subsystem of BPE_RA8 (Devlin-Moyer/macaw), a genome-scale metabolic model of an organism or community that the file does not name. It holds 3 reactions and 10 genes.

reaction | equation | compartment | EC | gene rule | PMID
3-OXOACYL-ACP-REDUCT-RXN: NADPH-dependent beta-ketoacyl reductase;(3R)-3-hydroxyacyl-[acyl-carrier protein]:NADP+ oxidoreductase;3-oxoacyl-[ACP] reductase | 3-Oxoacyl-[acyl-carrier protein] + NADPH + H+ → NADP+ + (R)-3-Hydroxyacyl-[acyl-carrier protein] | system | 2.3.1.86, 2.3.1.85, 1.1.1.100 | BP0813 or BP1128 or BP1132 or BP1222 or BP1668 or BP1785 or BP2441 | -
3-HYDROXYDECANOYL-ACP-DEHYDR-RXN: (R)3-hydroxyacyl-[acp]-[acyl-carrier protein]hydro-lyase (trans-Delta2-enoyl-[acyl-carrier-protein]-forming);3-hydroxyacyl-[acp] dehydratase;(3R)-3-hydroxyacyl-[acyl-carrier protein] dehydratase | (R)-3-Hydroxyacyl-[acyl-carrier protein] → trans-2,3-Dehydroacyl-[acyl-carrier protein] + H2O | system | 2.3.1.86, 2.3.1.85, 4.2.1.59 | BP1430 | -
ENOYL-ACP-REDUCT-NADH-RXN: 2,3,4-saturated fatty acyl-[acp]:NAD+ oxidoreductase;2,3,4-saturated-fatty-acid-[acp] reductase | NADH + H+ + trans-2,3-Dehydroacyl-[acyl-carrier protein] → NAD+ + Saturated-Fatty-Acyl-ACPs | system | 1.3.1.9 | BP1002 or BP3215 | -

Genes: BP0813, BP1128, BP1132, BP1222, BP1668, BP1785, BP2441, BP1430, BP1002, BP3215